One subsystem of SRR9206445.asm1 (Gibbons-Lab/2021_microbiome_course_data), a genome-scale metabolic model of an organism or community that the file does not name: 7 reactions and 7 genes.
The model file names no subsystems; reactions are grouped by the subsystem or pathway that their identifiers have in BiGG, VMH, KEGG or MetaCyc, so a group may be only a fragment of its pathway.

1. Aldehyde dehydrogenase  formaldehyde  NAD, EC 1.2.1.46
   Formaldehyde + H2O + NAD+ → Formate + 2 H+ + NADH  (cytosol)
   Genes: k141_101_4 or k141_103_82

2. CYTBD2
   2 H+ [cytosol] + Menaquinol 8 [cytosol] + 0.5 O2 [cytosol] → H2O [cytosol] + 2 H+ [extracellular space] + Menaquinone 8 [cytosol]
   Genes: k141_91_64

3. MYCTR
   2 Mycothiol (reduced) + NADP+ ⇌ H+ + Mycothiol (oxidized - dimer) + NADPH  (cytosol)
   Genes: k141_33_31

4. MYCTR2
   Oxidized glutathione + 2 Mycothiol (reduced) → 2 Reduced glutathione + Mycothiol (oxidized - dimer)  (cytosol)
   Genes: k141_33_31

5. Nitronate Monooxygenase
   Ethanolamine + Reduced FMN + O2 → Acetaldehyde + FMN C17H19N4O9P + Nitrite + 6 H+  (cytosol)
   Genes: k141_133_16 or k141_33_44

6. CMCBTFL
   Carboxymycobactin T (R=8 carbon, final carbon is carboxyl group) [cytosol] + Iron (Fe3+) [extracellular space] → Iron(III) chelated carboxymycobactin T (R=8 carbon, final carbon is carboxyl group) [cytosol]
   Genes: k141_57_5

7. CMCBTFU
   Iron(III) chelated carboxymycobactin T (R=8 carbon, final carbon is carboxyl group) → Carboxymycobactin T (R=8 carbon, final carbon is carboxyl group) + Iron (Fe3+) + H+  (cytosol)
   Genes: k141_57_5

Subsystem: Redox Metabolism